# Cardiolipin Biosynthesis CL(8:0/10:0/i-13:0/18:0) (SMP0228373)

Organism: Homo sapiens
Category: Metabolite Pathway / Metabolic

## Description
Cardiolipin (CL) is an important component of the inner mitochondrial membrane where it constitutes about 20% of the total lipid composition. It is essential for the optimal function of numerous enzymes that are involved in mitochondrial energy metabolism (Wikipedia). Cardiolipin biosynthesis occurs mainly in the mitochondria, but there also exists an alternative synthesis route for CDP-diacylglycerol that takes place in the endoplasmic reticulum. This second route may supplement this pathway. All membrane-localized enzymes are coloured dark green in the image. First, dihydroxyacetone phosphate (or glycerone phosphate) from glycolysis is used by the cytosolic enzyme glycerol-3-phosphate dehydrogenase [NAD(+)] to synthesize sn-glycerol 3-phosphate. Second, the mitochondrial outer membrane enzyme glycerol-3-phosphate acyltransferase esterifies an acyl-group to the sn-1 position of sn-glycerol 3-phosphate to form 1-acyl-sn-glycerol 3-phosphate (lysophosphatidic acid or LPA). Third, the enzyme 1-acyl-sn-glycerol-3-phosphate acyltransferase converts LPA into phosphatidic acid (PA or 1,2-diacyl-sn-glycerol 3-phosphate) by esterifying an acyl-group to the sn-2 position of the glycerol backbone. PA is then transferred to the inner mitochondrial membrane to continue cardiolipin synthesis. Fourth, magnesium-dependent phosphatidate cytidylyltransferase catalyzes the conversion of PA into CDP-diacylglycerol. Fifth, CDP-diacylglycerol--glycerol-3-phosphate 3-phosphatidyltransferase synthesizes phosphatidylglycerophosphate (PGP). Sixth, phosphatidylglycerophosphatase and protein-tyrosine phosphatase dephosphorylates PGP to form phosphatidylglycerol (PG). Last, cardiolipin synthase catalyzes the synthesis of cardiolipin by transferring a phosphatidyl group from a second CDP-diacylglycerol to PG. It requires a divalent metal cation cofactor.

## Reactions among these elements
1. Dihydroxyacetone phosphate + NADH => Glycerol 3-phosphate + NAD; catalyst: Glycerol-3-phosphate dehydrogenase [NAD(+)], cytoplasmic (GPD1)
2. Octanoyl-CoA + Glycerol 3-phosphate => Coenzyme A + LysoPA(8:0/0:0); catalyst: Glycerol-3-phosphate acyltransferase (GPAM)

## Proteins
Glycerol-3-phosphate dehydrogenase [NAD(+)], cytoplasmic (GPD1, P21695); 1-Acyl-sn-glycerol-3-phosphate acyltransferase epsilon (AGPAT5, Q9NUQ2); Phosphatidate cytidylyltransferase 2 (CDS2, O95674); CDP-diacylglycerol--glycerol-3-phosphate 3-phosphatidyltransferase, mitochondrial (PGS1, Q32NB8); Phosphatidylglycerophosphatase and protein-tyrosine phosphatase 1 (PTPMT1, Q8WUK0); Cardiolipin synthase (CRLS1, Q9UJA2); Glycerol-3-phosphate acyltransferase

## Genes in the diagram
GPAM

## Metabolites
Coenzyme A; Cytidine monophosphate; Cytidine triphosphate; Decanoyl-CoA; Dihydroxyacetone phosphate; Glycerol 3-phosphate; Hydrogen Ion; LysoPA(8:0/0:0); NAD; NADH; Octanoyl-CoA; PA(8:0/10:0); PG(16:0/16:0); Phosphate; Pyrophosphate; Water

## References
PMID 16678169, PMID 21173190, PMID 22409430, PMID 16460752, PMID 24549054, PMID 7772607, PMID 14702039, PMID 17974005